342451.11 (emmamglass/PATHGENN): Starch and sucrose metabolism
Organism: Staphylococcus saprophyticus subsp. saprophyticus ATCC 15305 = NCTC 7292
11 reactions and 17 genes.
The model file names no subsystems; reactions are grouped by the subsystem or pathway that their identifiers have in BiGG, VMH, KEGG or MetaCyc, so a group may be only a fragment of its pathway.
The model names genes by KEGG entries, such as ssp:SSP0583. These are probably homologs, not this organism's own genes.

1. Protein-N(pai)-phosphohistidine:sugar N(pai)-phosphotransferase, EC 2.7.1.69
   Maltose + Protein N-pros-phosphohistidine ⇌ maltose-6-phosphate + Protein histidine  (cytosol)
   Genes: ssp:SSP0583 or ssp:SSP0234 or ssp:SSP1317

2. R06212, EC 2.7.1.69
   Sucrose + Protein N-pros-phosphohistidine ⇌ 6-Phosphosucrose + Protein histidine  (cytosol)
   Genes: ssp:SSP0512 or cck:Ccar_06595 or ssp:SSP0594

3. Beta-Fructofuranosidase, EC 3.2.1.26
   H2O + 6-Phosphosucrose ⇌ D-glucose-6-phosphate + D-Fructose  (cytosol)
   Genes: ssp:SSP0837

4. rxn11965, EC 2.7.1.69
   TRHL + Protein N-pros-phosphohistidine ⇌ Trehalose 6-phosphate + Protein histidine  (cytosol)
   Genes: ssp:SSP2282 or ssp:SSP1317

5. Alpha,Alpha-Trehalose-6-Phosphate Phosphoglucohydrolase, EC 3.2.1.122
   Trehalose 6-phosphate + H2O ⇌ ALPHA-D-GLUCOSE + 6-O-phosphonato-alpha-D-glucopyranose  (cytosol)
   Genes: ssp:SSP2281

6. maltose glucohydrolase, EC 3.2.1.20
   H2O + Maltose ⇌ 2 ALPHA-D-GLUCOSE  (cytosol)
   Genes: lan:Lacal_0669 or laci:CW733_16145 or ssp:SSP1246 or dco:SAMEA4475696_1400

7. R06088, EC 3.2.1.20, 3.2.1.26, 3.2.1.48
   H2O + Sucrose ⇌ FRUCTOSE + ALPHA-D-GLUCOSE  (cytosol)
   Genes: lan:Lacal_0669 or laci:CW733_16145 or ssp:SSP1246 or ssp:SSP0837 or dco:SAMEA4475696_1400

8. Hexokinase, EC 2.7.1.1, 2.7.1.4
   ATP + FRUCTOSE ⇌ ADP + H+ + 6-O-phosphonato-beta-D-fructofuranose  (cytosol)
   Genes: ssp:SSP0838

9. 1,4-alpha-D-Glucan:orthophosphate alpha-D-glucosyltransferase, EC 2.4.1.1
   Amylose + Glucose-1-phosphate ⇌ Starch + Phosphate  (cytosol)
   Genes: theu:HPC62_18380

10. D-Glucoside glucohydrolase, EC 3.2.1.21
   D-Glucoside + H2O ⇌ ROH + D-Glucose  (cytosol)
   Genes: now:GBF35_11770 or noa:BKM31_32915

11. Cellobiose Glucohydrolase, EC 3.2.1.21
   CELB + H2O ⇌ 2 beta-D-Glucose  (cytosol)
   Genes: now:GBF35_11770 or noa:BKM31_32915

Genes: ssp:SSP0583, ssp:SSP0234, ssp:SSP1317, ssp:SSP2281, ssp:SSP0512, cck:Ccar_06595, ssp:SSP0594, lan:Lacal_0669, laci:CW733_16145, ssp:SSP1246, dco:SAMEA4475696_1400, ssp:SSP0837, theu:HPC62_18380, now:GBF35_11770, noa:BKM31_32915, ssp:SSP0838, ssp:SSP2282